Pathway: Terpenoid backbone biosynthesis - Citrobacter sp. Y3
KEGG pathway ciy00900
Organism: Citrobacter sp. Y3 (Prokaryotes > Bacteria > Enterobacteria > Citrobacter)
Derived from the reference map by orthology, which does not show that the pathway is active here.
Only part of this genome's gene assignments is listed here.
Class: Metabolism > Metabolism of terpenoids and polyketides

## C5 isoprenoid biosynthesis, non-mevalonate pathway (module M00096, complete in this genome)
1. D-Glyceraldehyde 3-phosphate + Pyruvate <=> 1-Deoxy-D-xylulose 5-phosphate. Pyruvate + D-Glyceraldehyde 3-phosphate <=> 1-Deoxy-D-xylulose 5-phosphate + CO2 (R05636, EC 2.2.1.7). Catalysed by 1-deoxy-D-xylulose-5-phosphate synthase: dxs (HAP28_06725).
2. 1-Deoxy-D-xylulose 5-phosphate => 2-C-Methyl-D-erythritol 4-phosphate. 2-C-Methyl-D-erythritol 4-phosphate + NADP+ <=> 1-Deoxy-D-xylulose 5-phosphate + NADPH + H+ (R05688, EC 1.1.1.267). Catalysed by 1-deoxy-D-xylulose-5-phosphate reductoisomerase: ispC (HAP28_05830).
3. 2-C-Methyl-D-erythritol 4-phosphate => 4-(Cytidine 5'-diphospho)-2-C-methyl-D-erythritol. 2-C-Methyl-D-erythritol 4-phosphate + CTP <=> 4-(Cytidine 5'-diphospho)-2-C-methyl-D-erythritol + Diphosphate (R05633, EC 2.7.7.60). Catalysed by 2-C-methyl-D-erythritol 4-phosphate cytidylyltransferase: ispD (HAP28_20170).
4. 4-(Cytidine 5'-diphospho)-2-C-methyl-D-erythritol => 2-Phospho-4-(cytidine 5'-diphospho)-2-C-methyl-D-erythritol. 4-(Cytidine 5'-diphospho)-2-C-methyl-D-erythritol + ATP <=> 2-Phospho-4-(cytidine 5'-diphospho)-2-C-methyl-D-erythritol + ADP (R05634, EC 2.7.1.148). Catalysed by 4-diphosphocytidyl-2-C-methyl-D-erythritol kinase: ispE (HAP28_13315).
5. 2-Phospho-4-(cytidine 5'-diphospho)-2-C-methyl-D-erythritol => 2-C-Methyl-D-erythritol 2,4-cyclodiphosphate. 2-Phospho-4-(cytidine 5'-diphospho)-2-C-methyl-D-erythritol <=> 2-C-Methyl-D-erythritol 2,4-cyclodiphosphate + CMP (R05637, EC 4.6.1.12). Catalysed by 2-C-methyl-D-erythritol 2,4-cyclodiphosphate synthase: ispF (HAP28_20165).
6. 2-C-Methyl-D-erythritol 2,4-cyclodiphosphate => 1-Hydroxy-2-methyl-2-butenyl 4-diphosphate. 2-C-Methyl-D-erythritol 2,4-cyclodiphosphate + 2 Reduced ferredoxin <=> 1-Hydroxy-2-methyl-2-butenyl 4-diphosphate + H2O + 2 Oxidized ferredoxin (R08689, EC 1.17.7.1). Catalysed by (E)-4-hydroxy-3-methylbut-2-enyl-diphosphate synthase: ispG (HAP28_18710). Alternatively: 1-Hydroxy-2-methyl-2-butenyl 4-diphosphate + H2O + Oxidized flavodoxin <=> 2-C-Methyl-D-erythritol 2,4-cyclodiphosphate + Reduced flavodoxin (R10859, EC 1.17.7.3). Catalysed by (E)-4-hydroxy-3-methylbut-2-enyl-diphosphate synthase: ispG.
7. 1-Hydroxy-2-methyl-2-butenyl 4-diphosphate => Isopentenyl diphosphate. 1-Hydroxy-2-methyl-2-butenyl 4-diphosphate + 2 Reduced ferredoxin + 2 H+ <=> Isopentenyl diphosphate + 2 Oxidized ferredoxin + H2O (R05884, EC 1.17.7.4). Catalysed by 4-hydroxy-3-methylbut-2-en-1-yl diphosphate reductase: ispH (HAP28_05085).
8. Isopentenyl diphosphate <=> Dimethylallyl diphosphate (R01123, EC 5.3.3.2). Catalysed by isopentenyl-diphosphate Delta-isomerase: idi (HAP28_21130).

## C10-C20 isoprenoid biosynthesis, bacteria (module M00364, complete in this genome)
1. Dimethylallyl diphosphate + Isopentenyl diphosphate => Geranyl diphosphate. Dimethylallyl diphosphate + Isopentenyl diphosphate <=> Diphosphate + Geranyl diphosphate (R01658, EC 2.5.1.1). Catalysed by farnesyl diphosphate synthase: ispA (HAP28_06730).
2. Geranyl diphosphate + Isopentenyl diphosphate => trans,trans-Farnesyl diphosphate. Geranyl diphosphate + Isopentenyl diphosphate <=> Diphosphate + trans,trans-Farnesyl diphosphate (R02003, EC 2.5.1.10). Catalysed by farnesyl diphosphate synthase: ispA.
3. trans,trans-Farnesyl diphosphate + Isopentenyl diphosphate => Geranylgeranyl diphosphate. Reaction R02061.

## Further reactions
* 1-Hydroxy-2-methyl-2-butenyl 4-diphosphate => Dimethylallyl diphosphate. Dimethylallyl diphosphate + 2 Oxidized ferredoxin + H2O <=> 1-Hydroxy-2-methyl-2-butenyl 4-diphosphate + 2 Reduced ferredoxin + 2 H+ (R08210, EC 1.17.7.4). Catalysed by 4-hydroxy-3-methylbut-2-en-1-yl diphosphate reductase: ispH.
* trans,trans-Farnesyl diphosphate => di-trans,poly-cis-Undecaprenyl diphosphate. trans,trans-Farnesyl diphosphate + 8 Isopentenyl diphosphate <=> di-trans,poly-cis-Undecaprenyl diphosphate + 8 Diphosphate (R06447, EC 2.5.1.31). Catalysed by undecaprenyl diphosphate synthase: ispU (HAP28_05835).
* trans,trans-Farnesyl diphosphate => all-trans-Octaprenyl diphosphate. trans,trans-Farnesyl diphosphate + 5 Isopentenyl diphosphate <=> all-trans-Octaprenyl diphosphate + 5 Diphosphate (R09248, EC 2.5.1.90). Catalysed by octaprenyl-diphosphate synthase: ispB (HAP28_02865).

## Modules complete in this genome
* C10-C20 isoprenoid biosynthesis, bacteria (M00364)
* C5 isoprenoid biosynthesis, non-mevalonate pathway (M00096)
